One subsystem of Serinicoccus-marinus (paromita98/RECONSTRUCTION-OF-GENOME-SCALE-METABOLIC-MODEL), a genome-scale metabolic model of Serinicoccus marinus: 7 reactions and 2 genes.

1. pyruvate:pyruvate acetaldehydetransferase (decarboxylating), EC 2.2.1.6, 4.1.3.18
   H+ + 2 Pyruvate → CO2 + ALCTT  (cytosol)

2. 2-Acetolactate pyruvate-lyase (carboxylating), EC 2.2.1.6, 4.1.3.18
   ALCTT + TPP ⇌ Pyruvate + 2-Hydroxyethyl-ThPP  (cytosol)

3. pyruvate:thiamin diphosphate acetaldehydetransferase (decarboxylating), EC 1.2.4.1
   H+ + Pyruvate + TPP → CO2 + 2-Hydroxyethyl-ThPP  (cytosol)
   Genes: NZ_CP043808_1_2931269_2930277 or NZ_CP043808_1_3045958_3046923

4. (S)-2-Aceto-2-hydroxybutanoate pyruvate-lyase (carboxylating), EC 2.2.1.6, 4.1.3.18
   2-Hydroxyethyl-ThPP + 2-Oxobutyrate ⇌ TPP + 2-Aceto-2-hydroxybutanoate  (cytosol)

5. (S)-2-Acetolactate pyruvate-lyase (carboxylating), EC 2.2.1.6, 4.1.3.18
   TPP + (2S)-2-hydroxy-2-methyl-3-oxobutanoate ⇌ Pyruvate + 2-Hydroxyethyl-ThPP  (cytosol)

6. pyruvate:2-oxobutanoate acetaldehydetransferase (decarboxylating), EC 2.2.1.6, 4.1.3.18
   H+ + Pyruvate + 2-Oxobutyrate → CO2 + 2-Aceto-2-hydroxybutanoate  (cytosol)

7. pyruvate:pyruvate acetaldehydetransferase (decarboxylating), EC 2.2.1.6, 4.1.3.18
   H+ + 2 Pyruvate → CO2 + (2S)-2-hydroxy-2-methyl-3-oxobutanoate  (cytosol)

Subsystem: pyruvate fermentation to (R)-acetoin II